# Atrazine degradation - Endozoicomonas sp. GU-1
KEGG pathway eng00791
Organism: Endozoicomonas sp. GU-1 (Prokaryotes > Bacteria > other Gammaproteobacteria > Endozoicomonas)
Genes are placed on KEGG's reference pathway by orthology. The organism may not use every step.
Only part of this genome's gene assignments is listed here.
Class: Metabolism > Xenobiotics biodegradation and metabolism

## Reactions
Urea => CO2. Urea + H2O <=> CO2 + 2 Ammonia (R00131, EC 3.5.1.5). Catalysed by urease subunit alpha: ureC (O2T12_01845); urease subunit beta: O2T12_01850; urease subunit gamma: O2T12_01855.
Urea => HCO3-. Urea + 2 H2O <=> HCO3- + 2 Ammonia (R13420, EC 3.5.1.5). Catalysed by urease subunit alpha: ureC; urease subunit beta: O2T12_01850; urease subunit gamma: O2T12_01855.
